One subsystem of AGORA2 Lactobacillus paracasei subsp paracasei Lpp230, a genome-scale metabolic model of Lactobacillus paracasei subsp paracasei Lpp230, version 2.01: 7 reactions and 11 genes.
Reactions are grouped by the subsystem they have in other AGORA2 strains.

1. Citrate Lyase, EC 4.1.3.6
   Citrate → Acetate + Oxaloacetate  (cytoplasm)
   Genes: LPP230_RS02445 or LPP230_RS02440 or LPP230_RS02450

2. ITP oxaloacetate carboxy lyase adding ITP phosphoenolpyruvate forming, irreversible
   ITP(3-) + Oxaloacetate → CO2 + IDP(3-) + Phosphoenolpyruvate  (cytoplasm)
   Genes: WP_003602517.1 or LPP230_RS05335

3. phosphoenolpyruvate carboxykinase, EC 4.1.1.49
   ATP + Oxaloacetate → ADP + CO2 + Phosphoenolpyruvate  (cytoplasm)
   Genes: 1256219.3.1862_20.peg or 1256219.3.1863_20.peg

4. fumarate reductase, EC 1.3.99.1
   2-Demethylmenaquinol 8 + Fumarate → 2-Demethylmenaquinone 8 + Succinate  (cytoplasm)
   Genes: unknown genes and LPP230_RS06355

5. succinate dehydrogenase, EC 1.3.5.2
   FAD + Succinate ⇌ FADH2 + Fumarate  (cytoplasm)
   Genes: LPP230_RS06355

6. Fumarase, EC 4.2.1.2
   Fumarate + H2O ⇌ L-malate  (cytoplasm)
   Genes: 1256219.3.304_36.peg

7. malic enzyme (NAD), EC 1.1.1.38
   L-malate + NAD+ → CO2 + NADH + Pyruvate  (cytoplasm)
   Genes: LPP230_RS04015 or WP_016384768.1

Subsystem: Citric acid cycle